Purine and Pyrimidine Biosynthesis in an organism or community that the file does not name
Subsystem of NL_bin_26_pep (JianfengLiu1/Biohydrogen_GEMs_iMeta), a genome-scale metabolic model of an organism or community that the file does not name. It holds 23 reactions and 16 genes.
The model file names no subsystems; reactions are grouped by the subsystem or pathway that their identifiers have in BiGG, VMH, KEGG or MetaCyc, so a group may be only a fragment of its pathway.

reaction | equation | compartment | EC | gene rule | PMID
Adenylosuccinate synthase | L-Aspartate + GTP + IMP -> N6-(1,2-Dicarboxyethyl)-AMP + GDP + 2 H+ + Phosphate | cytosol | 6.3.4.4 | - | -
Adenylsuccinate lyase | N6-(1,2-Dicarboxyethyl)-AMP <-> AMP + Fumarate | cytosol | 4.3.2.2 | NL_bin_26_GM000497 | -
Adenylosuccinate lyase | (S)-2-[5-Amino-1-(5-phospho-D-ribosyl)imidazole-4-carboxamido]succinate <-> 5-Amino-1-(5-Phospho-D-ribosyl)imidazole-4-carboxamide + Fumarate | cytosol | 4.3.2.2 | NL_bin_26_GM000497 | -
Phosphoribosylaminoimidazolecarboxamide formyltransferase | 10-Formyltetrahydrofolate + 5-Amino-1-(5-Phospho-D-ribosyl)imidazole-4-carboxamide <-> 5-Formamido-1-(5-phospho-D-ribosyl)imidazole-4-carboxamide + 5,6,7,8-Tetrahydrofolate | cytosol | 2.1.2.3 | - | -
IMP cyclohydrolase | H2O + IMP <-> 5-Formamido-1-(5-phospho-D-ribosyl)imidazole-4-carboxamide | cytosol | 2.1.2.3, 3.5.4.10 | - | -
Phosphoribosylglycinamide formyltransferase | 10-Formyltetrahydrofolate + N1-(5-Phospho-D-ribosyl)glycinamide <-> N2-Formyl-N1-(5-phospho-D-ribosyl)glycinamide + H+ + 5,6,7,8-Tetrahydrofolate | cytosol | 2.1.2.2 | NL_bin_26_GM000343 or NL_bin_26_GM000471 | -
Phosphoribosylformylglycinamidine synthase | ATP + N2-Formyl-N1-(5-phospho-D-ribosyl)glycinamide + L-Glutamine + H2O -> ADP + 2-(Formamido)-N1-(5-phospho-D-ribosyl)acetamidine + L-Glutamate + 2 H+ + Phosphate | cytosol | 6.3.5.3 | NL_bin_26_GM000783 and NL_bin_26_GM001714 | -
Phosphoribosylaminoimidazole synthase | ATP + 2-(Formamido)-N1-(5-phospho-D-ribosyl)acetamidine -> ADP + 5-amino-1-(5-phospho-D-ribosyl)imidazole + H+ + Phosphate | cytosol | 6.3.3.1 | NL_bin_26_GM000471 | -
Phosphoribosylaminoimidazole carboxylase | 5-amino-1-(5-phospho-D-ribosyl)imidazole + ATP + Bicarbonate -> 5-phosphoribosyl-5-carboxyaminoimidazole + ADP + H+ + Phosphate | cytosol | 6.3.4.18 | NL_bin_26_GM000842 | -
Phosphoribosylaminoimidazole carboxylase (mutase rxn) | 5-amino-1-(5-phospho-D-ribosyl)imidazole-4-carboxylate <-> 5-phosphoribosyl-5-carboxyaminoimidazole | cytosol | 5.4.99.18 | NL_bin_26_GM000567 or NL_bin_26_GM000842 | -
Aspartate carbamoyltransferase | L-Aspartate + Carbamoyl phosphate -> N-Carbamoyl-L-aspartate + H+ + Phosphate | cytosol | 2.1.3.2 | NL_bin_26_GM000230 or NL_bin_26_GM001642 | -
Dihydroorotase | (S)-Dihydroorotate + H2O <-> N-Carbamoyl-L-aspartate + H+ | cytosol | 3.5.2.3 | NL_bin_26_GM001642 | -
CTP synthase (glutamine) | ATP + L-Glutamine + H2O + UTP -> ADP + CTP + L-Glutamate + 2 H+ + Phosphate | cytosol | 6.3.4.2 | NL_bin_26_GM001441 | -
Dihydroorotic acid (menaquinone-8) | (S)-Dihydroorotate + Menaquinone 8 -> Menaquinol 8 + Orotate | cytosol | - | NL_bin_26_GM001338 and NL_bin_26_GM001339 | -
Orotate phosphoribosyltransferase | Orotidine 5'-phosphate + Diphosphate <-> Orotate + 5-Phospho-alpha-D-ribose 1-diphosphate | cytosol | 2.4.2.10 | NL_bin_26_GM000564 | -
Glutamine phosphoribosyldiphosphate amidotransferase | L-Glutamine + H2O + 5-Phospho-alpha-D-ribose 1-diphosphate -> L-Glutamate + Diphosphate + 5-Phospho-beta-D-ribosylamine | cytosol | 2.4.2.14 | - | -
Phosphoribosylglycinamide synthase | ATP + Glycine + 5-Phospho-beta-D-ribosylamine <-> ADP + N1-(5-Phospho-D-ribosyl)glycinamide + H+ + Phosphate | cytosol | 6.3.4.13 | NL_bin_26_GM000471 | -
GAR transformylase-T | ATP + Formate + N1-(5-Phospho-D-ribosyl)glycinamide -> ADP + N2-Formyl-N1-(5-phospho-D-ribosyl)glycinamide + H+ + Phosphate | cytosol | 2.1.2.- | NL_bin_26_GM000343 | -
Dihydoorotic acid dehydrogenase  irreversible | (S)-Dihydroorotate + O2 -> Hydrogen peroxide + Orotate | cytosol | 1.3.99.11 | NL_bin_26_GM001338 | -
IMP dehydrogenase | H2O + IMP + Nicotinamide adenine dinucleotide -> H+ + Nicotinamide adenine dinucleotide - reduced + Xanthosine 5'-phosphate | cytosol | 1.1.1.205 | NL_bin_26_GM000284 | -
GMP synthase | ATP + Ammonium + Xanthosine 5'-phosphate -> AMP + GMP + 2 H+ + Diphosphate | cytosol | 6.3.5.2 | - | -
Orotidine-5'-phosphate decarboxylase | H+ + Orotidine 5'-phosphate -> CO2 + UMP | cytosol | 4.1.1.23 | NL_bin_26_GM000864 | -
Phosphoribosylaminoimidazolesuccinocarboxamide synthase | 5-amino-1-(5-phospho-D-ribosyl)imidazole-4-carboxylate + L-Aspartate + ATP -> (S)-2-[5-Amino-1-(5-phospho-D-ribosyl)imidazole-4-carboxamido]succinate + ADP + H+ + Phosphate | cytosol | 6.3.2.6 | NL_bin_26_GM001428 | -

Genes: NL_bin_26_GM000497, NL_bin_26_GM000842, NL_bin_26_GM000567, NL_bin_26_GM000230, NL_bin_26_GM001642, NL_bin_26_GM001441, NL_bin_26_GM001338, NL_bin_26_GM001339, NL_bin_26_GM000343, NL_bin_26_GM000471, NL_bin_26_GM000284, NL_bin_26_GM000864, NL_bin_26_GM000564, NL_bin_26_GM001428, NL_bin_26_GM000783, NL_bin_26_GM001714